ST32122_grampos_2022gapclosed (jeremymchacon/comets_protocols): Transport, Outer Membrane
Organism: an organism or community that the file does not name
23 reactions and 2 genes.
The model file names no subsystems; reactions are grouped by the subsystem or pathway that their identifiers have in BiGG, VMH, KEGG or MetaCyc, so a group may be only a fragment of its pathway.

1. 3-methylbutanoic acid transport via diffusion (extracellular to periplasm) (3MBtex)
   3-Methylbutanoic acid [extracellular space] <=> 3-Methylbutanoic acid [periplasm]
   Genes: ST2767716290

2. 3OXOADPt LPAREN ex RPAREN (3OXOADPt_ex)
   3-Oxoadipate [extracellular space] <=> 3-Oxoadipate [periplasm]

3. 4-hydroxybenzaldehyde transport via diffusion (extracellular to periplasm) (4HBALDtex)
   4-Hydroxybenzaldehyde [extracellular space] <=> 4-Hydroxybenzaldehyde [periplasm]
   Genes: ST2767716290

4. 4-Hydroxybenzoate transport (extracellular) (4HBZtex)
   4-Hydroxybenzoate [extracellular space] <=> 4-Hydroxybenzoate [periplasm]
   Genes: ST2767716290

5. Adenosine transport via diffusion (extracellular to periplasm) (ADNtex)
   Adenosine [extracellular space] <=> Adenosine [periplasm]

6. Arsenate transporter (extracellular to periplasm) (ASO4tex)
   Arsenate [extracellular space] <=> Arsenate [periplasm]
   Genes: ST2767716290

7. Benzoate transport via diffusion (extracellular to periplasm) (BZtex)
   Benzoate [extracellular space] <=> Benzoate [periplasm]
   Genes: ST2767716290

8. Cromate transport via diffusion (extracellular to periplasm) (CRO4tex)
   Chromate [extracellular space] <=> Chromate [periplasm]
   Genes: ST2767716290

9. Deoxyadenosine transport via diffusion (extracellular to periplasm) (DADNtex)
   Deoxyadenosine [extracellular space] <=> Deoxyadenosine [periplasm]

10. Deoxycytidine transport via diffusion (extracellular to periplasm) (DCYTtex)
   Deoxycytidine [extracellular space] <=> Deoxycytidine [periplasm]

11. Fe-enterobactin transport via ton system (extracellular) (FEENTERtonex)
   Fe-enterobactin [extracellular space] + H+ [periplasm] => H+ [cytosol] + Fe-enterobactin [periplasm]

12. Guanine transport via diffusion (extracellular to periplasm) (GUAtex)
   Guanine [extracellular space] <=> Guanine [periplasm]
   Genes: ST2767716290

13. 4-hydroxyphenylacetate transport via diffusion (extracellular to periplasm) (HPAtex)
   4-Hydroxyphenylacetate [extracellular space] <=> 4-Hydroxyphenylacetate [periplasm]
   Genes: ST2767718641

14. Inosine transport via diffusion (extracellular to periplasm) (INStex)
   Inosine [extracellular space] <=> Inosine [periplasm]

15. L-cysteate transport via ABC system  (extracellular to periplasm) (LCYSTtex)
   L-Cysteate [extracellular space] <=> L-Cysteate [periplasm]
   Genes: ST2767716290

16. Maltohexaose transport via diffusion (extracellular to periplasm) irreversible (MALTHXtexi)
   Maltohexaose [extracellular space] => Maltohexaose [periplasm]

17. Xylt1 (M_Xylt1)
   M-Xylene [extracellular space] <=> M-Xylene [periplasm]

18. Oxalate:Formate antiporter (extracellular to periplasm) (OXFOtex)
   Oxalate [extracellular space] <=> Oxalate [periplasm]
   Genes: ST2767716290

19. Protoheme transport irreversible out via diffusion (periplasm to extracellular) (PHEMEtiex)
   Protoheme [periplasm] => Protoheme [extracellular space]

20. P Xylt1 (P_Xylt1)
   P-methyltoluene [extracellular space] <=> P-methyltoluene [periplasm]

21. Salmochelin S4 Fe III transport via ton system extracellular (SALCHS4FEtonex)
   H+ [periplasm] + Salmochelin-S4-Fe-III [extracellular space] => H+ [cytosol] + Salmochelin-S4-Fe-III [periplasm]

22. Toluene  outer membrane porin transport (TOLtex)
   Toluene [extracellular space] <=> Toluene [periplasm]
   Genes: ST2767716290

23. Vanillin transport via diffusion  extracellular to periplasm (VANLNtex)
   Vanillin [extracellular space] <=> Vanillin [periplasm]